One subsystem of Lactobacillus paracasei subsp. paracasei Lpp46 (Tjmoutinho/Lactobacillus), a genome-scale metabolic model of Lacticaseibacillus paracasei subsp. paracasei Lpp46: 3 reactions and 2 genes.
The model file names no subsystems; reactions are grouped by the subsystem or pathway that their identifiers have in BiGG, VMH, KEGG or MetaCyc, so a group may be only a fragment of its pathway.

1. 4-hydroxy-5-phenyltetrahydro-1,3-oxazin-2-one:NAD+ oxidoreductase, EC 1.1.1.1
   NAD + 4-Hydroxy-5-phenyltetrahydro-1,3-oxazin-2-one <=> NADH + H+ + 5-Phenyl-1,3-oxazinane-2,4-dione  (cytosol)
   Genes: 1256222_._3_._peg_._2047 or 1256222_._3_._peg_._57

2. alcophosphamide:NAD+ oxidoreductase, EC 1.1.1.1
   NADH + H+ + Aldophosphamide <=> NAD + Alcophosphamide  (cytosol)
   Genes: 1256222_._3_._peg_._2047 or 1256222_._3_._peg_._57

3. 2-phenyl-1,3-propanediol monocarbamate:NAD+ oxidoreductase, EC 1.1.1.1
   NAD + 2-Phenyl-1,3-propanediol monocarbamate <=> NADH + H+ + 3-Carbamoyl-2-phenylpropionaldehyde  (cytosol)
   Genes: 1256222_._3_._peg_._2047 or 1256222_._3_._peg_._57

Subsystem: Drug metabolism - cytochrome P450